Sulfur relay system - Streptococcus suis ST3 (serotype 3)
KEGG pathway sst04122
Organism: Streptococcus suis ST3 (serotype 3) (Prokaryotes > Bacteria > Bacilli > Streptococcus)
Derived from the reference map by orthology, which does not show that the pathway is active here.
Class: Genetic Information Processing > Folding, sorting and degradation

Interactions and regulation (reference wiring, genes placed by orthology):
  SSUST3_0914 [iscS]/SSUST3_1093 [iscS] activates thiI.

Genes:
  SSUST3_0914: aminotransferase class V [K04487; EC 2.8.1.7]
  SSUST3_1093: aminotransferase class V [K04487; EC 2.8.1.7]
  mnmA (SSUST3_1990): tRNA-specific 2-thiouridylase MnmA [K00566; EC 2.8.1.13]
  thiI (SSUST3_0915): thiamine biosynthesis protein [K03151; EC 2.8.1.4]
